AGORA2 Escherichia coli KTE67: Transport, periplasmatic (part 3 of 6)
Organism: Escherichia coli KTE67
1140 reactions.

reaction | equation | compartment | EC | gene rule | PMID
CU2tex: Cu2+ diffusion extracellular to periplasm | Cu2+ [extracellular space] ⇌ Cu2+ [periplasm] | several | - | - | -
Cuabcpp: Copper transport via ABC system, periplasmatic | ATP [cytosol] + Cu2+ [periplasm] + H2O [cytosol] → ADP [cytosol] + Cu2+ [cytosol] + H+ [cytosol] + phosphate [cytosol] | several | - | - | -
Cut1pp: Copper export via ATPase, periplasmatic | ATP [cytosol] + Cu2+ [cytosol] + H2O [cytosol] → ADP [cytosol] + Cu2+ [periplasm] + H+ [cytosol] + phosphate [cytosol] | several | - | - | -
CVM1GLUCtex: cerivastatin-M1-glucuronide diffusion extracellular to periplasm | cerivastatin-M1-glucuronide [extracellular space] ⇌ cerivastatin-M1-glucuronide [periplasm] | several | - | - | -
CVM1GLUCt2pp: Glucuronate transport in via proton symport cerivastatin-M1-glucuronide, periplasmatic | cerivastatin-M1-glucuronide [periplasm] + H+ [periplasm] → cerivastatin-M1-glucuronide [cytosol] + H+ [cytosol] | several | - | - | -
CVM23GLUCtex: cerivastatin-M23-glucuronide diffusion extracellular to periplasm | cerivastatin-M23-glucuronide [extracellular space] ⇌ cerivastatin-M23-glucuronide [periplasm] | several | - | - | -
CVM23GLUCt2pp: Glucuronate transport in via proton symport cerivastatin-M23-glucuronide, periplasmatic | cerivastatin-M23-glucuronide [periplasm] + H+ [periplasm] → cerivastatin-M23-glucuronide [cytosol] + H+ [cytosol] | several | - | - | -
CYTDtex: Cytidine diffusion extracellular to periplasm | Cytidine [extracellular space] ⇌ Cytidine [periplasm] | several | - | - | -
CYTDt2rpp: Cytidine Transport in via Proton Symport, Reversible, periplasmatic | Cytidine [periplasm] + H+ [periplasm] ⇌ Cytidine [cytosol] + H+ [cytosol] | several | - | - | -
DAA_GLCtex: Deaminated Amiodarone Glucuronide (M14) diffusion extracellular to periplasm | Deaminated Amiodarone Glucuronide (M14) [extracellular space] ⇌ Deaminated Amiodarone Glucuronide (M14) [periplasm] | several | - | - | -
DAA_GLCt2pp: Glucuronate transport in via proton symport Deaminated Amiodarone Glucuronide (M14), periplasmatic | Deaminated Amiodarone Glucuronide (M14) [periplasm] + H+ [periplasm] → Deaminated Amiodarone Glucuronide (M14) [cytosol] + H+ [cytosol] | several | - | - | -
DAAtepp: beta-glucuronidase reaction product export Deaminated Amiodarone (M5), periplasmatic | Deaminated Amiodarone (M5) [cytosol] → Deaminated Amiodarone (M5) [periplasm] | several | - | - | -
DAAtex: Deaminated Amiodarone (M5) diffusion extracellular to periplasm | Deaminated Amiodarone (M5) [extracellular space] ⇌ Deaminated Amiodarone (M5) [periplasm] | several | - | - | -
DAD_2tex: 2-deoxyadenosine diffusion extracellular to periplasm | 2-deoxyadenosine [extracellular space] ⇌ 2-deoxyadenosine [periplasm] | several | - | - | -
DADNt2rpp: deoxyadenosine transport in via proton symport reversible, periplasmatic | 2-deoxyadenosine [periplasm] + H+ [periplasm] ⇌ 2-deoxyadenosine [cytosol] + H+ [cytosol] | several | - | - | -
DCF_GLCtex: Diclofenac Acyl Glucuronide diffusion extracellular to periplasm | Diclofenac Acyl Glucuronide [extracellular space] ⇌ Diclofenac Acyl Glucuronide [periplasm] | several | - | - | -
DCF_GLCt2pp: Glucuronate transport in via proton symport Diclofenac Acyl Glucuronide, periplasmatic | Diclofenac Acyl Glucuronide [periplasm] + H+ [periplasm] → Diclofenac Acyl Glucuronide [cytosol] + H+ [cytosol] | several | - | - | -
DCFtepp: beta-glucuronidase reaction product export Diclofenac, periplasmatic | Diclofenac [cytosol] → Diclofenac [periplasm] | several | - | - | -
DCFtex: Diclofenac diffusion extracellular to periplasm | Diclofenac [extracellular space] ⇌ Diclofenac [periplasm] | several | - | - | -
DCHACtex: deoxycholic acid diffusion extracellular to periplasm | deoxycholic acid [extracellular space] ⇌ deoxycholic acid [periplasm] | several | - | - | -
DCYTtex: Deoxycytidine diffusion extracellular to periplasm | Deoxycytidine [extracellular space] ⇌ Deoxycytidine [periplasm] | several | - | - | -
DCYTt2rpp: deoxycytidine transport in via proton symport reversible, periplasmatic | Deoxycytidine [periplasm] + H+ [periplasm] ⇌ Deoxycytidine [cytosol] + H+ [cytosol] | several | - | - | -
DDEA_GLCtex: Di-N-Desethylamiodarone Glucuronide Conjugate (DDEA_Glc)  diffusion extracellular to periplasm | Di-N-Desethylamiodarone Glucuronide Conjugate (DDEA_Glc) [extracellular space] ⇌ Di-N-Desethylamiodarone Glucuronide Conjugate (DDEA_Glc) [periplasm] | several | - | - | -
DDEA_GLCt2pp: Glucuronate transport in via proton symport Di-N-Desethylamiodarone Glucuronide Conjugate (DDEA_Glc), periplasmatic | Di-N-Desethylamiodarone Glucuronide Conjugate (DDEA_Glc) [periplasm] + H+ [periplasm] → Di-N-Desethylamiodarone Glucuronide Conjugate (DDEA_Glc) [cytosol] + H+ [cytosol] | several | - | - | -
DDEAtepp: beta-glucuronidase reaction product export Di-N-Desethylamiodarone (DDEA), periplasmatic | Di-N-Desethylamiodarone (DDEA) [cytosol] → Di-N-Desethylamiodarone (DDEA) [periplasm] | several | - | - | -
DDEAtex: Di-N-Desethylamiodarone (DDEA)  diffusion extracellular to periplasm | Di-N-Desethylamiodarone (DDEA) [extracellular space] ⇌ Di-N-Desethylamiodarone (DDEA) [periplasm] | several | - | - | -
DES_ASTZL_GLCtex: Desmethylastemozole Glucuronide diffusion extracellular to periplasm | Desmethylastemozole Glucuronide [extracellular space] ⇌ Desmethylastemozole Glucuronide [periplasm] | several | - | - | -
DES_ASTZL_GLCt2pp: Glucuronate transport in via proton symport Desmethylastemozole Glucuronide, periplasmatic | Desmethylastemozole Glucuronide [periplasm] + H+ [periplasm] → Desmethylastemozole Glucuronide [cytosol] + H+ [cytosol] | several | - | - | -
DES_ASTZLtepp: beta-glucuronidase reaction product export Desmethylastemizole, periplasmatic | Desmethylastemizole [cytosol] → Desmethylastemizole [periplasm] | several | - | - | -
DES_ASTZLtex: Desmethylastemizole diffusion extracellular to periplasm | Desmethylastemizole [extracellular space] ⇌ Desmethylastemizole [periplasm] | several | - | - | -
DFDCYTDtex: Gemcitabine diffusion extracellular to periplasm | Gemcitabine [extracellular space] ⇌ Gemcitabine [periplasm] | several | - | - | -
DFDCYTDDepp: Cytidine Deaminase (Gemcitabine), periplasmatic | Gemcitabine + H2O + H+ → 2,2-Difluorodeoxyuridine + Ammonium | periplasm | - | - | -
DFDURItex: 2,2-Difluorodeoxyuridine diffusion extracellular to periplasm | 2,2-Difluorodeoxyuridine [extracellular space] ⇌ 2,2-Difluorodeoxyuridine [periplasm] | several | - | - | -
DGCHOLtex: glycochenodeoxycholate diffusion extracellular to periplasm | glycochenodeoxycholate [extracellular space] ⇌ glycochenodeoxycholate [periplasm] | several | - | - | -
DGSNtex: Deoxyguanosine diffusion extracellular to periplasm | Deoxyguanosine [extracellular space] ⇌ Deoxyguanosine [periplasm] | several | - | - | -
DGSNt2pp: deoxyguanosine transport in via proton symport, periplasmatic | Deoxyguanosine [periplasm] + H+ [periplasm] → Deoxyguanosine [cytosol] + H+ [cytosol] | several | - | - | -
DH5FURAtex: 5,6-Dihydro-5-fluorouracil diffusion extracellular to periplasm | 5,6-Dihydro-5-fluorouracil [extracellular space] ⇌ 5,6-Dihydro-5-fluorouracil [periplasm] | several | - | - | -
DH5FURAtpp: 5,6-Dihydro 5-Fluoro Uracil Transport via Faciliated Diffusion, periplasmatic | 5,6-Dihydro-5-fluorouracil [periplasm] ⇌ 5,6-Dihydro-5-fluorouracil [cytosol] | several | - | - | -
DIGOXIN_GLCtex: Digoxin 16-Glucuronide diffusion extracellular to periplasm | Digoxin 16-Glucuronide [extracellular space] ⇌ Digoxin 16-Glucuronide [periplasm] | several | - | - | -
DIGOXIN_GLCt2pp: Glucuronate transport in via proton symport Digoxin 16-Glucuronide, periplasmatic | Digoxin 16-Glucuronide [periplasm] + H+ [periplasm] → Digoxin 16-Glucuronide [cytosol] + H+ [cytosol] | several | - | - | -
DIGOXINtepp: beta-glucuronidase reaction product export Digoxin, periplasmatic | Digoxin [cytosol] → Digoxin [periplasm] | several | - | - | -
DIGOXINtex: Digoxin diffusion extracellular to periplasm | Digoxin [extracellular space] ⇌ Digoxin [periplasm] | several | - | - | -
DINtex: Deoxyinosine diffusion extracellular to periplasm | Deoxyinosine [extracellular space] ⇌ Deoxyinosine [periplasm] | several | - | - | -
DINSt2pp: deoxyinosine transport in via proton symport, periplasmatic | Deoxyinosine [periplasm] + H+ [periplasm] → Deoxyinosine [cytosol] + H+ [cytosol] | several | - | - | -
DLB_GLCtex: Deleobuvir Glucuronide diffusion extracellular to periplasm | Deleobuvir Glucuronide [extracellular space] ⇌ Deleobuvir Glucuronide [periplasm] | several | - | - | -
DLB_GLCt2pp: Glucuronate transport in via proton symport Deleobuvir Glucuronide, periplasmatic | Deleobuvir Glucuronide [periplasm] + H+ [periplasm] → Deleobuvir Glucuronide [cytosol] + H+ [cytosol] | several | - | - | -
DLBtepp: beta-glucuronidase reaction product export Deleobuvir, periplasmatic | Deleobuvir [cytosol] → Deleobuvir [periplasm] | several | - | - | -
DLBtex: Deleobuvir diffusion extracellular to periplasm | Deleobuvir [extracellular space] ⇌ Deleobuvir [periplasm] | several | - | - | -
DMAtex: Dimethylamine diffusion extracellular to periplasm | Dimethylamine [extracellular space] ⇌ Dimethylamine [periplasm] | several | - | - | -
DMAt2rpp: Dimethylamine transport via proton symport, reversible, periplasmatic | Dimethylamine [periplasm] + H+ [periplasm] ⇌ Dimethylamine [cytosol] + H+ [cytosol] | several | - | - | -
DMSOtex: Dimethyl sulfoxide diffusion extracellular to periplasm | Dimethyl sulfoxide [extracellular space] ⇌ Dimethyl sulfoxide [periplasm] | several | - | - | -
DMStex: Dimethyl sulfide diffusion extracellular to periplasm | Dimethyl sulfide [extracellular space] ⇌ Dimethyl sulfide [periplasm] | several | - | - | -
DNPZ_5DEStepp: beta-glucuronidase reaction product export 5-O-Desmethyl Donepezil, periplasmatic | 5-O-Desmethyl Donepezil [cytosol] → 5-O-Desmethyl Donepezil [periplasm] | several | - | - | -
DNPZ_5DEStex: 5-O-Desmethyl Donepezil diffusion extracellular to periplasm | 5-O-Desmethyl Donepezil [extracellular space] ⇌ 5-O-Desmethyl Donepezil [periplasm] | several | - | - | -
DNPZ_6DEStepp: beta-glucuronidase reaction product export 6-O-Desmethyldonepezil, periplasmatic | 6-O-Desmethyldonepezil [cytosol] → 6-O-Desmethyldonepezil [periplasm] | several | - | - | -
DNPZ_6DEStex: 6-O-Desmethyldonepezil diffusion extracellular to periplasm | 6-O-Desmethyldonepezil [extracellular space] ⇌ 6-O-Desmethyldonepezil [periplasm] | several | - | - | -
DNPZ_M11tex: Donepezil Metabolite M11 diffusion extracellular to periplasm | Donepezil Metabolite M11 [extracellular space] ⇌ Donepezil Metabolite M11 [periplasm] | several | - | - | -
DNPZ_M11t2pp: Glucuronate transport in via proton symport Donepezil Metabolite M11, periplasmatic | Donepezil Metabolite M11 [periplasm] + H+ [periplasm] → Donepezil Metabolite M11 [cytosol] + H+ [cytosol] | several | - | - | -
DNPZ_M12tex: Donepezil Metabolite M12 diffusion extracellular to periplasm | Donepezil Metabolite M12 [extracellular space] ⇌ Donepezil Metabolite M12 [periplasm] | several | - | - | -
DNPZ_M12t2pp: Glucuronate transport in via proton symport Donepezil Metabolite M12, periplasmatic | Donepezil Metabolite M12 [periplasm] + H+ [periplasm] → Donepezil Metabolite M12 [cytosol] + H+ [cytosol] | several | - | - | -
DNPZ_M13tex: Donepezil Metabolite M13 diffusion extracellular to periplasm | Donepezil Metabolite M13 [extracellular space] ⇌ Donepezil Metabolite M13 [periplasm] | several | - | - | -
DNPZ_M13t2pp: Glucuronate transport in via proton symport Donepezil Metabolite M13, periplasmatic | Donepezil Metabolite M13 [periplasm] + H+ [periplasm] → Donepezil Metabolite M13 [cytosol] + H+ [cytosol] | several | - | - | -
DNPZ_M14tex: Donepezil Metabolite M14 diffusion extracellular to periplasm | Donepezil Metabolite M14 [extracellular space] ⇌ Donepezil Metabolite M14 [periplasm] | several | - | - | -
DNPZ_M14t2pp: Glucuronate transport in via proton symport Donepezil Metabolite M14, periplasmatic | Donepezil Metabolite M14 [periplasm] + H+ [periplasm] → Donepezil Metabolite M14 [cytosol] + H+ [cytosol] | several | - | - | -
DNPZ_M9tepp: beta-glucuronidase reaction product export Donepezil Metabolite M9, periplasmatic | Donepezil Metabolite M9 [cytosol] → Donepezil Metabolite M9 [periplasm] | several | - | - | -
DNPZ_M9tex: Donepezil Metabolite M9 diffusion extracellular to periplasm | Donepezil Metabolite M9 [extracellular space] ⇌ Donepezil Metabolite M9 [periplasm] | several | - | - | -
DOH_ETR_GLCtex: Etravarine Dihydroxylated Glucuronide diffusion extracellular to periplasm | Etravarine Dihydroxylated Glucuronide [extracellular space] ⇌ Etravarine Dihydroxylated Glucuronide [periplasm] | several | - | - | -
DOH_ETR_GLCt2pp: Glucuronate transport in via proton symport Etravarine Dihydroxylated Glucuronide, periplasmatic | Etravarine Dihydroxylated Glucuronide [periplasm] + H+ [periplasm] → Etravarine Dihydroxylated Glucuronide [cytosol] + H+ [cytosol] | several | - | - | -
DOH_ETRtepp: beta-glucuronidase reaction product export Etravarine Dihydroxylated (M4  M5  M6), periplasmatic | Etravarine Dihydroxylated (M4, M5, M6) [cytosol] → Etravarine Dihydroxylated (M4, M5, M6) [periplasm] | several | - | - | -
DOH_ETRtex: Etravarine Dihydroxylated (M4, M5, M6) diffusion extracellular to periplasm | Etravarine Dihydroxylated (M4, M5, M6) [extracellular space] ⇌ Etravarine Dihydroxylated (M4, M5, M6) [periplasm] | several | - | - | -
DOH_VCZ_GLCtex: Dihydroxyvoriconazole Glucuronide diffusion extracellular to periplasm | Dihydroxyvoriconazole Glucuronide [extracellular space] ⇌ Dihydroxyvoriconazole Glucuronide [periplasm] | several | - | - | -
DOH_VCZ_GLCt2pp: Glucuronate transport in via proton symport Dihydroxyvoriconazole Glucuronide, periplasmatic | Dihydroxyvoriconazole Glucuronide [periplasm] + H+ [periplasm] → Dihydroxyvoriconazole Glucuronide [cytosol] + H+ [cytosol] | several | - | - | -
DOH_VCZtepp: beta-glucuronidase reaction product export Dihydroxyvoriconazole, periplasmatic | Dihydroxyvoriconazole [cytosol] → Dihydroxyvoriconazole [periplasm] | several | - | - | -
DOH_VCZtex: Dihydroxyvoriconazole diffusion extracellular to periplasm | Dihydroxyvoriconazole [extracellular space] ⇌ Dihydroxyvoriconazole [periplasm] | several | - | - | -
DRIBtex: 2-deoxy-D-ribose diffusion extracellular to periplasm | 2-deoxy-D-ribose [extracellular space] ⇌ 2-deoxy-D-ribose [periplasm] | several | - | - | -
DRIBabcpp: Deoxyribose transport via ABC system, periplasmatic | ATP [cytosol] + 2-deoxy-D-ribose [periplasm] + H2O [cytosol] → ADP [cytosol] + 2-deoxy-D-ribose [cytosol] + H+ [cytosol] + phosphate [cytosol] | several | - | - | -
DURItex: Deoxyuridine diffusion extracellular to periplasm | Deoxyuridine [extracellular space] ⇌ Deoxyuridine [periplasm] | several | - | - | -
DURIt2pp: deoxyuridine transport in via proton symport, periplasmatic | Deoxyuridine [periplasm] + H+ [periplasm] → Deoxyuridine [cytosol] + H+ [cytosol] | several | - | - | -
DXO_GLCtex: Dextrorphan O-Glucuronide diffusion extracellular to periplasm | Dextrorphan O-Glucuronide [extracellular space] ⇌ Dextrorphan O-Glucuronide [periplasm] | several | - | - | -
DXO_GLCt2pp: Glucuronate transport in via proton symport Dextrorphan O-Glucuronide, periplasmatic | Dextrorphan O-Glucuronide [periplasm] + H+ [periplasm] → Dextrorphan O-Glucuronide [cytosol] + H+ [cytosol] | several | - | - | -
DXOtepp: beta-glucuronidase reaction product export Dextrorphan, periplasmatic | Dextrorphan [cytosol] → Dextrorphan [periplasm] | several | - | - | -
DXOtex: Dextrorphan diffusion extracellular to periplasm | Dextrorphan [extracellular space] ⇌ Dextrorphan [periplasm] | several | - | - | -
EFV_GLCtex: Efavirenz Glucuronide diffusion extracellular to periplasm | Efavirenz Glucuronide [extracellular space] ⇌ Efavirenz Glucuronide [periplasm] | several | - | - | -
EFV_GLCt2pp: Glucuronate transport in via proton symport Efavirenz Glucuronide, periplasmatic | Efavirenz Glucuronide [periplasm] + H+ [periplasm] → Efavirenz Glucuronide [cytosol] + H+ [cytosol] | several | - | - | -
EFVtepp: beta-glucuronidase reaction product export Efavirenz, periplasmatic | Efavirenz [cytosol] → Efavirenz [periplasm] | several | - | - | -
EFVtex: Efavirenz diffusion extracellular to periplasm | Efavirenz [extracellular space] ⇌ Efavirenz [periplasm] | several | - | - | -
ELTR_GLCtex: Eltrombopag Glucuronide (M2) diffusion extracellular to periplasm | Eltrombopag Glucuronide (M2) [extracellular space] ⇌ Eltrombopag Glucuronide (M2) [periplasm] | several | - | - | -
ELTR_GLCt2pp: Glucuronate transport in via proton symport Eltrombopag Glucuronide (M2), periplasmatic | Eltrombopag Glucuronide (M2) [periplasm] + H+ [periplasm] → Eltrombopag Glucuronide (M2) [cytosol] + H+ [cytosol] | several | - | - | -
ELTR_M3tex: Eltrombopag M3 (Glucuronide Conjugate) diffusion extracellular to periplasm | Eltrombopag M3 (Glucuronide Conjugate) [extracellular space] ⇌ Eltrombopag M3 (Glucuronide Conjugate) [periplasm] | several | - | - | -
ELTR_M3t2pp: Glucuronate transport in via proton symport Eltrombopag M3 (Glucuronide Conjugate), periplasmatic | Eltrombopag M3 (Glucuronide Conjugate) [periplasm] + H+ [periplasm] → Eltrombopag M3 (Glucuronide Conjugate) [cytosol] + H+ [cytosol] | several | - | - | -
ELTR_M4tex: Eltrombopag M4 (Glucuronide Conjugate) diffusion extracellular to periplasm | Eltrombopag M4 (Glucuronide Conjugate) [extracellular space] ⇌ Eltrombopag M4 (Glucuronide Conjugate) [periplasm] | several | - | - | -
ELTR_M4t2pp: Glucuronate transport in via proton symport Eltrombopag M4 (Glucuronide Conjugate), periplasmatic | Eltrombopag M4 (Glucuronide Conjugate) [periplasm] + H+ [periplasm] → Eltrombopag M4 (Glucuronide Conjugate) [cytosol] + H+ [cytosol] | several | - | - | -
ELTRtepp: beta-glucuronidase reaction product export Eltrombopag, periplasmatic | Eltrombopag [cytosol] → Eltrombopag [periplasm] | several | - | - | -
ELTRtex: Eltrombopag diffusion extracellular to periplasm | Eltrombopag [extracellular space] ⇌ Eltrombopag [periplasm] | several | - | - | -
ESTRADIOLGLCtex: 17beta-estradiol 3-glucosiduronic acid diffusion extracellular to periplasm | 17beta-estradiol 3-glucosiduronic acid [extracellular space] ⇌ 17beta-estradiol 3-glucosiduronic acid [periplasm] | several | - | - | -
ESTRADIOLGLCt2ipp: Glucuronate transport in via proton symport estradiol-17-glucuronide, periplasmatic | 17beta-estradiol 3-glucosiduronic acid [periplasm] + H+ [periplasm] → 17beta-estradiol 3-glucosiduronic acid [cytosol] + H+ [cytosol] | several | - | - | -
ESTRADIOLtepp: beta-glucuronidase reaction product export estradiol, periplasmatic | Estradiol c [cytosol] → Estradiol c [periplasm] | several | - | - | -
ESTRADIOLtex: estradiol diffusion extracellular to periplasm | Estradiol c [extracellular space] ⇌ Estradiol c [periplasm] | several | - | - | -
ESTRIOLGLCtex: 16-Glucuronide-estriol diffusion extracellular to periplasm | 16-Glucuronide-estriol [extracellular space] ⇌ 16-Glucuronide-estriol [periplasm] | several | - | - | -
ESTRIOLGLCt2pp: Glucuronate transport in via proton symport estriol-16-glucuronide, periplasmatic | 16-Glucuronide-estriol [periplasm] + H+ [periplasm] → 16-Glucuronide-estriol [cytosol] + H+ [cytosol] | several | - | - | -
ESTRIOLtepp: beta-glucuronidase reaction product export estriol, periplasmatic | Estriol c [cytosol] → Estriol c [periplasm] | several | - | - | -
ESTRIOLtex: estriol diffusion extracellular to periplasm | Estriol c [extracellular space] ⇌ Estriol c [periplasm] | several | - | - | -
ESTRONEGLCtex: estrone 3-glucosiduronic acid diffusion extracellular to periplasm | estrone 3-glucosiduronic acid [extracellular space] ⇌ estrone 3-glucosiduronic acid [periplasm] | several | - | - | -
ESTRONEGLCt2pp: Glucuronate transport in via proton symport Estrone-3-glucuronide, periplasmatic | estrone 3-glucosiduronic acid [periplasm] + H+ [periplasm] → estrone 3-glucosiduronic acid [cytosol] + H+ [cytosol] | several | - | - | -
ESTRONEtex: estrone diffusion extracellular to periplasm | Estrone cytosol [extracellular space] ⇌ Estrone cytosol [periplasm] | several | - | - | -
ESTRONEtpp: beta-glucuronidase reaction product export estrone, periplasmatic | Estrone cytosol [cytosol] → Estrone cytosol [periplasm] | several | - | - | -
ETHAtex: etha[c] diffusion extracellular to periplasm | Ethanolamine [extracellular space] ⇌ Ethanolamine [periplasm] | several | - | - | -
ETHAt2pp: Ethanolamine transport in via proton symport, periplasmatic | Ethanolamine [periplasm] + H+ [periplasm] → Ethanolamine [cytosol] + H+ [cytosol] | several | - | - | -
ETHSO3tex: ethanesulfonate diffusion extracellular to periplasm | ethanesulfonate [extracellular space] ⇌ ethanesulfonate [periplasm] | several | - | - | -
ETHSO3abcpp: ethanesulfonate transport via ABC system, periplasmatic | ATP [cytosol] + ethanesulfonate [periplasm] + H2O [cytosol] → ADP [cytosol] + ethanesulfonate [cytosol] + H+ [cytosol] + phosphate [cytosol] | several | - | - | -
ETOHtex: ethanol diffusion extracellular to periplasm | Ethanol [extracellular space] ⇌ Ethanol [periplasm] | several | - | - | -
ETOHt2rpp: ethanol reversible transport via proton symport, periplasmatic | Ethanol [periplasm] + H+ [periplasm] ⇌ Ethanol [cytosol] + H+ [cytosol] | several | - | - | -
EZTMB_GLCtex: Ezetimibe Glucuronide diffusion extracellular to periplasm | Ezetimibe Glucuronide [extracellular space] ⇌ Ezetimibe Glucuronide [periplasm] | several | - | - | -
EZTMB_GLCt2pp: Glucuronate transport in via proton symport Ezetimibe Glucuronide, periplasmatic | Ezetimibe Glucuronide [periplasm] + H+ [periplasm] → Ezetimibe Glucuronide [cytosol] + H+ [cytosol] | several | - | - | -
EZTMBtepp: beta-glucuronidase reaction product export Ezetimibe, periplasmatic | Ezetimibe [cytosol] → Ezetimibe [periplasm] | several | - | - | -
EZTMBtex: Ezetimibe diffusion extracellular to periplasm | Ezetimibe [extracellular space] ⇌ Ezetimibe [periplasm] | several | - | - | -
FALDtex: formaldehyde diffusion extracellular to periplasm | formaldehyde [extracellular space] ⇌ formaldehyde [periplasm] | several | - | - | -
r1421pp: Free Diffusion, periplasmatic | formaldehyde [periplasm] ⇌ formaldehyde [cytosol] | several | - | - | -
FCSNtex: 5-Fluorocytosine diffusion extracellular to periplasm | 5-Fluorocytosine [extracellular space] ⇌ 5-Fluorocytosine [periplasm] | several | - | - | -
FCSNtpp: 5-fluorocytosine transport via Faciliated Diffusion, periplasmatic | 5-Fluorocytosine [periplasm] ⇌ 5-Fluorocytosine [cytosol] | several | - | - | -
FE2tex: Fe2+ diffusion extracellular to periplasm | Fe2+ [extracellular space] ⇌ Fe2+ [periplasm] | several | - | - | -
FE2abcpp: iron (II) transport via ABC system, periplasmatic | ATP [cytosol] + Fe2+ [periplasm] + H2O [cytosol] → ADP [cytosol] + Fe2+ [cytosol] + H+ [cytosol] + phosphate [cytosol] | several | - | - | -
FE3tex: Fe3+ diffusion extracellular to periplasm | Fe3+ [extracellular space] ⇌ Fe3+ [periplasm] | several | - | - | -
FE3abcpp: iron (III) transport via ABC system, periplasmatic | ATP [cytosol] + Fe3+ [periplasm] + H2O [cytosol] → ADP [cytosol] + Fe3+ [cytosol] + H+ [cytosol] + phosphate [cytosol] | several | 3.6.3.30 | - | -
FE3t4pp: iron III transport, periplasmatic | Fe3+ [periplasm] → Fe3+ [cytosol] | several | - | - | -
FECRMtex: Ferrichrome diffusion extracellular to periplasm | Ferrichrome [extracellular space] ⇌ Ferrichrome [periplasm] | several | - | - | -
FECRMabcpp: Ferrichrome transport via ABC module, periplasmatic | ATP [cytosol] + Ferrichrome [periplasm] + H2O [cytosol] → ADP [cytosol] + Ferrichrome [cytosol] + H+ [cytosol] + phosphate [cytosol] | several | 3.6.3.34 | - | -
FOLtepp: Folate secretion, periplasmatic | Folate [cytosol] → Folate [periplasm] | several | - | - | -
FOLtex: Folate diffusion extracellular to periplasm | Folate [extracellular space] ⇌ Folate [periplasm] | several | - | - | -
FORtex: Formate diffusion extracellular to periplasm | Formate [extracellular space] ⇌ Formate [periplasm] | several | - | - | -
FORtpp: formate transport via diffusion, periplasmatic | Formate [periplasm] ⇌ Formate [cytosol] | several | - | - | -
FRUURtex: D-Fructuronate diffusion extracellular to periplasm | D-Fructuronate [extracellular space] ⇌ D-Fructuronate [periplasm] | several | - | - | -
FRUURt2rpp: D-fructuronate transport via proton symport, reversible, periplasmatic | D-Fructuronate [periplasm] + H+ [periplasm] ⇌ D-Fructuronate [cytosol] + H+ [cytosol] | several | - | - | -
FRUtex: D-Fructose diffusion extracellular to periplasm | D-Fructose [extracellular space] ⇌ D-Fructose [periplasm] | several | - | - | -
FRUptspp: D-fructose transport via PEP:Pyr PTS, periplasmatic | D-Fructose [periplasm] + Phosphoenolpyruvate [cytosol] → D-Fructose 1-phosphate [cytosol] + Pyruvate [cytosol] | several | - | - | -
FUC1P_Ltex: L-Fucose 1-phosphate diffusion extracellular to periplasm | L-Fucose 1-phosphate [extracellular space] ⇌ L-Fucose 1-phosphate [periplasm] | several | - | - | -
F1PPtpp: Fucose 1-phosphate transport via phosphate antiport, periplasmatic | L-Fucose 1-phosphate [periplasm] + 2 phosphate [cytosol] ⇌ L-Fucose 1-phosphate [cytosol] + 2 phosphate [periplasm] | several | - | - | -
FUMtex: Fumarate diffusion extracellular to periplasm | Fumarate [extracellular space] ⇌ Fumarate [periplasm] | several | - | - | -
FUMt2_2pp: Fumarate transport via proton symport (2 H), periplasmatic | Fumarate [periplasm] + 2 H+ [periplasm] → Fumarate [cytosol] + 2 H+ [cytosol] | several | - | - | -
FUMtpp: Fumarate transport via diffusion, periplasmatic | Fumarate [cytosol] ⇌ Fumarate [periplasm] | several | - | - | -
FUMt2pp: fumarate irreversible transport via symport, periplasmatic | Fumarate [periplasm] + H+ [periplasm] → Fumarate [cytosol] + H+ [cytosol] | several | - | - | -
FVSGLUCtex: fluvstatin-glucuronide diffusion extracellular to periplasm | fluvstatin-glucuronide [extracellular space] ⇌ fluvstatin-glucuronide [periplasm] | several | - | - | -
FVSGLUCt2pp: Glucuronate transport in via proton symport fluvstatin-glucuronide, periplasmatic | fluvstatin-glucuronide [periplasm] + H+ [periplasm] → fluvstatin-glucuronide [cytosol] + H+ [cytosol] | several | - | - | -
FVSTETGLUtex: des-isopropyl-dihydro-fluvastatin-tetranor-glucuronide diffusion extracellular to periplasm | des-isopropyl-dihydro-fluvastatin-tetranor-glucuronide [extracellular space] ⇌ des-isopropyl-dihydro-fluvastatin-tetranor-glucuronide [periplasm] | several | - | - | -
FVSTETGLUt2pp: Glucuronate transport in via proton symport des-isopropyl-dihydro-fluvastatin-tetranor-glucuronide, periplasmatic | des-isopropyl-dihydro-fluvastatin-tetranor-glucuronide [periplasm] + H+ [periplasm] → des-isopropyl-dihydro-fluvastatin-tetranor-glucuronide [cytosol] + H+ [cytosol] | several | - | - | -
FVSTETtepp: beta-glucuronidase reaction product export des-isopropyl-dihydro-fluvastatin-tetranor, periplasmatic | des-isopropyl-dihydro-fluvastatin-tetranor [cytosol] → des-isopropyl-dihydro-fluvastatin-tetranor [periplasm] | several | - | - | -
FVSTETtex: des-isopropyl-dihydro-fluvastatin-tetranor diffusion extracellular to periplasm | des-isopropyl-dihydro-fluvastatin-tetranor [extracellular space] ⇌ des-isopropyl-dihydro-fluvastatin-tetranor [periplasm] | several | - | - | -
FVStepp: beta-glucuronidase reaction product export fluvastatin, periplasmatic | fluvastatin [cytosol] → fluvastatin [periplasm] | several | - | - | -
FVStex: fluvastatin diffusion extracellular to periplasm | fluvastatin [extracellular space] ⇌ fluvastatin [periplasm] | several | - | - | -
G6Ptex: D-Glucose 6-phosphate diffusion extracellular to periplasm | D-Glucose 6-phosphate [extracellular space] ⇌ D-Glucose 6-phosphate [periplasm] | several | - | - | -
G6Pt6_2pp: Glucose-6-phosphate transport via phosphate antiport, periplasmatic | D-Glucose 6-phosphate [periplasm] + 2 phosphate [cytosol] → D-Glucose 6-phosphate [cytosol] + 2 phosphate [periplasm] | several | - | - | -
GALCTN_Dtex: D-Galactonate diffusion extracellular to periplasm | D-Galactonate [extracellular space] ⇌ D-Galactonate [periplasm] | several | - | - | -
GALCTNt2rpp: D-galactonate transport via proton symport, reversible, periplasmatic | D-Galactonate [periplasm] + H+ [periplasm] ⇌ D-Galactonate [cytosol] + H+ [cytosol] | several | - | - | -
GALCT_Dtex: D-Galactarate diffusion extracellular to periplasm | D-Galactarate [extracellular space] ⇌ D-Galactarate [periplasm] | several | - | - | -
GALACtpp: galactarate transport in via proton symport, periplasmatic | D-Galactarate [periplasm] + H+ [periplasm] ⇌ D-Galactarate [cytosol] + H+ [cytosol] | several | - | - | -
GALTtex: galactitol diffusion extracellular to periplasm | galactitol [extracellular space] ⇌ galactitol [periplasm] | several | - | - | -
GALTptspp: Galactitol transport via PEP:Pyr PTS, periplasmatic | galactitol [periplasm] + Phosphoenolpyruvate [cytosol] → Galactitol 1-phosphate [cytosol] + Pyruvate [cytosol] | several | - | - | -
GALURt2rpp: galacturonate transport in via proton symport, periplasmatic | D-Galacturonate [cytosol] + H+ [cytosol] ⇌ D-Galacturonate [periplasm] + H+ [periplasm] | several | - | - | -
GALURtex: D-Galacturonate diffusion extracellular to periplasm | D-Galacturonate [extracellular space] ⇌ D-Galacturonate [periplasm] | several | - | - | -
GALtex: D-Galactose diffusion extracellular to periplasm | D-Galactose [extracellular space] ⇌ D-Galactose [periplasm] | several | - | - | -
GALabcpp: D-galactose transport via ABC system, periplasmatic | ATP [cytosol] + D-Galactose [periplasm] + H2O [cytosol] → ADP [cytosol] + D-Galactose [cytosol] + H+ [cytosol] + phosphate [cytosol] | several | 3.6.3.17 | - | -
GALt1rpp: Galactose Transport (Uniport), periplasmatic | D-Galactose [periplasm] ⇌ D-Galactose [cytosol] | several | - | - | -
GALt2_2ipp: D-Galactose Transport via Proton Symport, periplasmatic | D-Galactose [periplasm] + 2 H+ [periplasm] → D-Galactose [cytosol] + 2 H+ [cytosol] | several | - | - | -
GAMtex: D-Glucosamine diffusion extracellular to periplasm | D-Glucosamine [extracellular space] ⇌ D-Glucosamine [periplasm] | several | - | - | -
GAMptspp: D-glucosamine transport via PEP:Pyr PTS, periplasmatic | D-Glucosamine [periplasm] + Phosphoenolpyruvate [cytosol] → D-Glucosamine 6-phosphate [cytosol] + Pyruvate [cytosol] | several | - | - | -
GBBTNtpp: gamma-butyrobetaine transport, periplasmatic | gamma-butyrobetaine [cytosol] → gamma-butyrobetaine [periplasm] | several | - | - | -
GCHOLAtex: Glycocholate diffusion extracellular to periplasm | glycocholate [extracellular space] ⇌ glycocholate [periplasm] | several | - | - | -
GLC3MEACPtex: glucuronide-conjugate of 3-methoxy-acetaminophen diffusion extracellular to periplasm | glucuronide-conjugate of 3-methoxy-acetaminophen [extracellular space] ⇌ glucuronide-conjugate of 3-methoxy-acetaminophen [periplasm] | several | - | - | -
GLC3MEACPt2pp: Glucuronate transport in via proton symport glucuronide-conjugate of 3-methoxy-acetaminophen, periplasmatic | glucuronide-conjugate of 3-methoxy-acetaminophen [periplasm] + H+ [periplasm] → glucuronide-conjugate of 3-methoxy-acetaminophen [cytosol] + H+ [cytosol] | several | - | - | -
GLCNtex: D-gluconate diffusion extracellular to periplasm | D-gluconate [extracellular space] ⇌ D-gluconate [periplasm] | several | - | - | -
GLCNt2rpp: D-gluconate transport via proton symport, reversible, periplasmatic | D-gluconate [periplasm] + H+ [periplasm] ⇌ D-gluconate [cytosol] + H+ [cytosol] | several | - | - | -
GLCRtex: D-glucarate(2-) diffusion extracellular to periplasm | D-glucarate(2-) [extracellular space] ⇌ D-glucarate(2-) [periplasm] | several | - | - | -
GLCRt2pp: glucarate transport in via proton symport, periplasmatic | D-glucarate(2-) [periplasm] + H+ [periplasm] ⇌ D-glucarate(2-) [cytosol] + H+ [cytosol] | several | - | - | -
GLCURtex: D-glucuronate diffusion extracellular to periplasm | D-glucuronate [extracellular space] ⇌ D-glucuronate [periplasm] | several | - | - | -
GLCURt2rpp: glucuronate transport in via proton symport, periplasmatic | D-glucuronate [periplasm] + H+ [periplasm] ⇌ D-glucuronate [cytosol] + H+ [cytosol] | several | - | - | -
GLC_Dtex: D-glucose diffusion extracellular to periplasm | D-glucose [extracellular space] ⇌ D-glucose [periplasm] | several | - | - | -
GLCabcpp: D-glucose transport via ABC system, periplasmatic | ATP [cytosol] + D-glucose [periplasm] + H2O [cytosol] → ADP [cytosol] + D-glucose [cytosol] + H+ [cytosol] + phosphate [cytosol] | several | 3.6.3.17 | - | -
GLCptspp: D-glucose transport via PEP:Pyr PTS, periplasmatic | D-glucose [periplasm] + Phosphoenolpyruvate [cytosol] → D-Glucose 6-phosphate [cytosol] + Pyruvate [cytosol] | several | - | - | -
GLCt2pp: D-glucose transport in via proton symport, periplasmatic | D-glucose [periplasm] + H+ [periplasm] → D-glucose [cytosol] + H+ [cytosol] | several | - | - | -
GLN_Ltex: L-glutamine diffusion extracellular to periplasm | L-glutamine [extracellular space] ⇌ L-glutamine [periplasm] | several | - | - | -
GLNabcpp: L-glutamine transport via ABC system, periplasmatic | ATP [cytosol] + L-glutamine [periplasm] + H2O [cytosol] → ADP [cytosol] + L-glutamine [cytosol] + H+ [cytosol] + phosphate [cytosol] | several | 3.6.3.21 | - | -
GLNt2rpp: L-glutamine reversible transport via proton symport, periplasmatic | L-glutamine [periplasm] + H+ [periplasm] ⇌ L-glutamine [cytosol] + H+ [cytosol] | several | - | - | -
GLTMN_GLCtex: Galantamine Glucuronide diffusion extracellular to periplasm | Galantamine Glucuronide [extracellular space] ⇌ Galantamine Glucuronide [periplasm] | several | - | - | -
GLTMN_GLCt2pp: Glucuronate transport in via proton symport Galantamine Glucuronide, periplasmatic | Galantamine Glucuronide [periplasm] + H+ [periplasm] → Galantamine Glucuronide [cytosol] + H+ [cytosol] | several | - | - | -
GLTMNtepp: beta-glucuronidase reaction product export Galantamine, periplasmatic | Galantamine [cytosol] → Galantamine [periplasm] | several | - | - | -
GLTMNtex: Galantamine diffusion extracellular to periplasm | Galantamine [extracellular space] ⇌ Galantamine [periplasm] | several | - | - | -
GLU_Ltex: L-glutamate diffusion extracellular to periplasm | L-glutamate [extracellular space] ⇌ L-glutamate [periplasm] | several | - | - | -
GLUabcpp: L-glutamate transport via ABC system, periplasmatic | ATP [cytosol] + L-glutamate [periplasm] + H2O [cytosol] → ADP [cytosol] + L-glutamate [cytosol] + H+ [cytosol] + phosphate [cytosol] | several | 3.6.3.21 | - | -
GLUt2pp: L-glutamate transport in via proton symport, periplasmatic | L-glutamate [periplasm] + H+ [periplasm] → L-glutamate [cytosol] + H+ [cytosol] | several | - | - | -
r1144pp: Major Facilitator (Mfs) Tcdb:2.A.18.6.3, periplasmatic | L-glutamate [periplasm] + Sodium [periplasm] → L-glutamate [cytosol] + Sodium [cytosol] | several | - | - | -
GLYASNtex: Glycyl-L-asparagine diffusion extracellular to periplasm | Glycyl-L-asparagine [extracellular space] ⇌ Glycyl-L-asparagine [periplasm] | several | - | - | -
GLYASNabcpp: Glycyl-L-asparagine transport via ABC system, periplasmatic | ATP [cytosol] + Glycyl-L-asparagine [periplasm] + H2O [cytosol] → ADP [cytosol] + Glycyl-L-asparagine [cytosol] + H+ [cytosol] + phosphate [cytosol] | several | - | - | -
GLYASPtex: Glycyl-L-aspartate diffusion extracellular to periplasm | Glycyl-L-aspartate [extracellular space] ⇌ Glycyl-L-aspartate [periplasm] | several | - | - | -
GLYASPabcpp: Glycyl-L-aspartate transport via ABC system, periplasmatic | ATP [cytosol] + Glycyl-L-aspartate [periplasm] + H2O [cytosol] → ADP [cytosol] + Glycyl-L-aspartate [cytosol] + H+ [cytosol] + phosphate [cytosol] | several | - | - | -
GLYBtex: glycine betaine diffusion extracellular to periplasm | glycine betaine [extracellular space] ⇌ glycine betaine [periplasm] | several | - | - | -
GLYBabcpp: Glycine betaine transport via ABC system, periplasmatic | ATP [cytosol] + glycine betaine [periplasm] + H2O [cytosol] → ADP [cytosol] + glycine betaine [cytosol] + H+ [cytosol] + phosphate [cytosol] | several | - | - | -